3,6-anhydro-alpha-L-galactopyranose degradation in Phenylobacterium zucineum
Subsystem of Phenylobacterium-zucineum (paromita98/RECONSTRUCTION-OF-GENOME-SCALE-METABOLIC-MODEL), a genome-scale metabolic model of Phenylobacterium zucineum. It holds 6 reactions and 2 genes.

reaction | equation | compartment | EC | gene rule | PMID
rxn01123_c0: ATP:2-dehydro-3-deoxy-D-gluconate 6-phosphotransferase | ATP + 2-keto-3-deoxygluconate -> H+ + ADP + 2-Keto-3-deoxy-6-phosphogluconate | cytosol | 2.7.1.178, 2.7.1.45 | - | -
rxn03884_c0: 2-dehydro-3-deoxy-D-gluconate-6-phosphate D-glyceraldehyde-3-phosphate-lyase | 2-Keto-3-deoxy-6-phosphogluconate <-> Pyruvate + Glyceraldehyde3-phosphate | cytosol | 4.1.2.55, 4.1.2.14 | NC_011144_1_3684055_3683492 | -
rxn00783_c0: 2-dehydro-3-deoxy-D-galactonate-6-phosphate D-glyceraldehyde-3-phosphate-lyase (pyruvate-forming) | 2-Dehydro-3-deoxy-D-galactonate 6-phosphate <-> Pyruvate + Glyceraldehyde3-phosphate | cytosol | 4.1.2.55, 4.1.2.14 | NC_011144_1_3684055_3683492 | -
rxn15044_c0: D-4-Hydroxy-2-oxoglutarate glyoxylate-lyase | (2R)-2-hydroxy-4-oxopentanedioate <-> Pyruvate + Glyoxalate | cytosol | 4.1.2.55, 4.1.2.14 | NC_011144_1_3684055_3683492 | -
rxn01124_c0: 2-Dehydro-3-deoxy-D-gluconate:NAD+ 5-oxidoreductase | NAD + 2-keto-3-deoxygluconate <-> H+ + NADH + 2,5-Diketo-3-deoxy-D-gluconate | cytosol | 1.1.1.127 | NC_011144_1_2802668_2801922 | -
rxn15220_c0: ATP:2-dehydro-3-deoxy-D-gluconate 6-phosphotransferase | ATP + 2-keto-3-deoxygluconate -> H+ + ADP + 2-Dehydro-3-deoxy-D-galactonate 6-phosphate | cytosol | 2.7.1.178, 2.7.1.45 | - | -

Genes: NC_011144_1_3684055_3683492, NC_011144_1_2802668_2801922